One subsystem of blankName (saracardoso/Metabolic_Models), a genome-scale metabolic model of Homo sapiens: 20 reactions and 20 genes.

- ATP + tRNA(tyr) + tyrosine => AMP + L-tyrosyl-tRNA(tyr) + PPi in the cytosol. MAR05130 (EC 6.1.1.1), encoded by YARS1. KEGG R02918; MetaNetX MNXR105001.
- alanine + ATP + tRNA(ala) => AMP + L-alanyl-tRNA(ala) + PPi in the cytosol. MAR05131 (EC 6.1.1.7), encoded by AARS1. KEGG R03038; MetaNetX MNXR107903.
- arginine + ATP + tRNA(arg) => AMP + L-arginyl-tRNA(arg) + PPi in the cytosol. MAR05132 (EC 6.1.1.19), encoded by RARS1. KEGG R03646; MetaNetX MNXR95950.
- asparagine + ATP + tRNA(asn) => AMP + L-asparaginyl-tRNA(asn) + PPi in the cytosol. MAR05133 (EC 6.1.1.22), encoded by NARS1. KEGG R03648; MetaNetX MNXR96064.
- aspartate + ATP + tRNA(asp) => AMP + L-aspartyl-tRNA(asp) + PPi in the cytosol. MAR05134 (EC 6.1.1.12), encoded by DARS1. KEGG R05577; MetaNetX MNXR96101.
- ATP + cysteine + tRNA(cys) => AMP + L-cysteinyl-tRNA(cys) + PPi in the cytosol. MAR05135 (EC 6.1.1.16), encoded by CARS1. KEGG R03650; MetaNetX MNXR97018.
- ATP + glutamine + tRNA(gln) => AMP + L-glutaminyl-tRNA(gln) + PPi in the cytosol. MAR05136 (EC 6.1.1.18), encoded by QARS1. KEGG R03652; MetaNetX MNXR100257.
- ATP + glutamate + tRNA(glu) => AMP + L-glutamyl-tRNA(glu) + PPi in the cytosol. MAR05137 (EC 6.1.1.17), encoded by EPRS1. KEGG R05578; MetaNetX MNXR100295.
- ATP + glycine + tRNA(gly) => AMP + glycyl-tRNA(gly) + PPi in the cytosol. MAR05138 (EC 6.1.1.14), encoded by GARS1. Rhea 16014, 16013; KEGG R03654; MetaNetX MNXR100365.
- ATP + histidine + tRNA(his) => AMP + L-histidyl-tRNA(his) + PPi in the cytosol. MAR05139 (EC 6.1.1.21), encoded by HARS1. KEGG R03655; MetaNetX MNXR100643.
- ATP + isoleucine + tRNA(ile) => AMP + L-isoleucyl-tRNA(ile) + PPi in the cytosol. MAR05140 (EC 6.1.1.5), encoded by IARS1. KEGG R03656; MetaNetX MNXR100820.
- ATP + leucine + tRNA(leu) => AMP + L-leucyl-tRNA(leu) + PPi in the cytosol. MAR05141 (EC 6.1.1.4), encoded by LARS1. KEGG R03657; MetaNetX MNXR101053.
- ATP + lysine + tRNA(lys) => AMP + L-lysyl-tRNA(lys) + PPi in the cytosol. MAR05142 (EC 6.1.1.6), encoded by KARS1. KEGG R03658; MetaNetX MNXR101264.
- ATP + methionine + tRNA(met) => AMP + L-methionyl-tRNA(met) + PPi in the cytosol. MAR05143 (EC 6.1.1.10), encoded by MARS1. KEGG R03659; MetaNetX MNXR101488.
- ATP + phenylalanine + tRNA(phe) => AMP + L-phenylalanyl-tRNA(phe) + PPi in the cytosol. MAR05145 (EC 6.1.1.20), encoded by FARSB and FARSA. KEGG R03660; MetaNetX MNXR102634.
- ATP + proline + tRNA(pro) => AMP + L-prolyl-tRNA(pro) + PPi in the cytosol. MAR05146 (EC 6.1.1.15), encoded by EPRS1. KEGG R03661; MetaNetX MNXR103208.
- ATP + serine + tRNA(ser) => AMP + L-seryl-tRNA(ser) + PPi in the cytosol. MAR05147 (EC 6.1.1.11), encoded by SARS1. KEGG R03662; MetaNetX MNXR104350.
- ATP + threonine + tRNA(thr) => AMP + L-threonyl-tRNA(thr) + PPi in the cytosol. MAR05148 (EC 6.1.1.3), encoded by TARS1. KEGG R03663; MetaNetX MNXR104848.
- ATP + tRNA(trp) + tryptophan => AMP + L-tryptophanyl-tRNA(trp) + PPi in the cytosol. MAR05149 (EC 6.1.1.2), encoded by WARS1. KEGG R03664; MetaNetX MNXR104948.
- ATP + tRNA(val) + valine => AMP + L-valyl-tRNA(val) + PPi in the cytosol. MAR05150 (EC 6.1.1.9), encoded by VARS1. KEGG R03665; MetaNetX MNXR105186.

Genes: YARS1, AARS1, RARS1, NARS1, DARS1, CARS1, QARS1, EPRS1, GARS1, HARS1, IARS1, LARS1, KARS1, MARS1, FARSB, FARSA, SARS1, TARS1, WARS1, VARS1

Subsystem: Aminoacyl-tRNA biosynthesis